Peptidoglycan biosynthesis in Mycoplasma suis str. Illinois
Subsystem of KBase model GCF_000179035.2, a genome-scale metabolic model of Mycoplasma suis str. Illinois. It holds 3 reactions.
The model file names no subsystems; reactions are grouped by the subsystem or pathway that their identifiers have in BiGG, VMH, KEGG or MetaCyc, so a group may be only a fragment of its pathway.

- H2O + Bactoprenyl diphosphate → Phosphate + 2 H+ + Undecaprenylphosphate in the cytosol. Undecaprenyl-diphosphate phosphohydrolase (EC 3.6.1.27), no gene assigned.
- Undecaprenylphosphate + UDP-N-acetylmuramoyl-L-alanyl-D-glutamyl-6-carboxy-L-lysyl-D-alanyl- D-alanine → UMP + Undecaprenyl-diphospho-N-acetylmuramoyl-L-alanyl-D-glutamyl-meso-2-6-diaminopimeloyl-D-alanyl-D-alanine in the cytosol. UDP-N-acetylmuramoyl-L-alanyl-gamma-D-glutamyl-meso-2,6-diaminopimeloyl-D-alanyl-D-alanine:undecaprenyl-phosphate phospho-N-acetylmuramoyl-pentapeptide-transferase (EC 2.7.8.13), no gene assigned.
- UDP-N-acetylglucosamine + Undecaprenyl-diphospho-N-acetylmuramoyl-L-alanyl-D-glutamyl-meso-2-6-diaminopimeloyl-D-alanyl-D-alanine → UDP + Undecaprenyl-diphospho-N-acetylmuramoyl--N-acetylglucosamine-L-ala-D-glu-meso-2-6-diaminopimeloyl-D-ala-D-ala in the cytosol. UDP-N-acetyl-D-glucosamine:undecaprenyl-diphospho-N-acetylmuramoyl-L-alanyl-gamma-D-glutamyl-meso-2,6-diaminopimeloyl-D-alanyl-D-alanine 4-beta-N-acetylglucosaminlytransferase (EC 2.4.1.227), no gene assigned.